One carbon pool by folate in an organism or community that the file does not name
Subsystem of 1496.5622.PATRIC.KEGGprot.bhi (csbl/cdifficile_diet_interactions), a genome-scale metabolic model of an organism or community that the file does not name. It holds 15 reactions and 9 genes.
The model file names no subsystems; reactions are grouped by the subsystem or pathway that their identifiers have in BiGG, VMH, KEGG or MetaCyc, so a group may be only a fragment of its pathway.
Gene identifiers with a prefix, such as dsl:Dacsa_3563, appear to be sequence matches in KEGG and can belong to other species.

- 5-Formyltetrahydrofolate + H+ => 5-10-Methenyltetrahydrofolate + H2O in the cytosol. RXN-6321 (EC 2.1.2.10), encoded by dsl:Dacsa_3563.
- 5-Formiminotetrahydrofolate + 2 H+ <=> NH3 + 5-10-Methenyltetrahydrofolate in the cytosol. 5-Formiminotetrahydrofolate ammonia-lyase (cyclizing) (EC 4.3.1.4), encoded by ttr:Tter_0694.
- H+ + 10-Formyltetrahydrofolate <=> H2O + 5-10-Methenyltetrahydrofolate in the cytosol. Methenyltetrahydrofolate Cyclohydrolase (EC 3.5.4.9), encoded by pdc:CDIF630_00836.
- NADPH + 5-10-Methenyltetrahydrofolate <=> NADP + 5-10-Methylenetetrahydrofolate in the cytosol. Methylenetetrahydrofolate Dehydrogenase (Nadp+) (EC 1.5.1.5), encoded by pdc:CDIF630_00836.
- NADH + H+ + 5-10-Methylenetetrahydrofolate <=> NAD + 5-Methyltetrahydrofolate in the cytosol. 5-Methyltetrahydrofolate:Nad+ Oxidoreductase (EC 1.5.1.20), encoded by pdc:CDIF630_00838 or tid:Thein_1161.
- NADPH + H+ + 5-10-Methylenetetrahydrofolate <=> NADP + 5-Methyltetrahydrofolate in the cytosol. 5,10-methylenetetrahydrofolate reductase (FADH)-(NADP) (EC 1.5.1.20), encoded by pdc:CDIF630_00838 or tid:Thein_1161.
- ATP + 5-Formyltetrahydrofolate => ADP + Phosphate + 5-10-Methenyltetrahydrofolate in the cytosol. 5-Formyltetrahydrofolate Cyclo-Ligase (EC 6.3.3.2), encoded by cdc:CD196_3246.
- L-Glutamate + 5-Formyltetrahydrofolate => N-Formyl-L-glutamate + H+ + Tetrahydrofolate in the cytosol. 5-Formyltetrahydrofolate:L-glutamate N-formiminotransferase (EC 2.1.2.5), encoded by ttr:Tter_0694.
- Folate + 2 NADPH + 2 H+ <=> 2 NADP + Tetrahydrofolate in the cytosol. 5,6,7,8-Tetrahydrofolate:Nadp+ Oxidoreductase (EC 1.5.1.3), encoded by dat:HRM2_08780 or magq:MGMAQ_1565.
- NADP + Tetrahydrofolate <=> NADPH + H+ + Dihydrofolate in the cytosol. 5,6,7,8-tetrahydrofolate:NADP+ oxidoreductase (EC 1.5.1.3), encoded by dat:HRM2_08780 or magq:MGMAQ_1565.
- NAD + Dihydrofolate <=> NADH + H+ + Folate in the cytosol. Dihydrofolate:NAD+ oxidoreductase (EC 1.5.1.3), encoded by dat:HRM2_08780 or magq:MGMAQ_1565.
- 2 NAD + Tetrahydrofolate <=> 2 NADH + 2 H+ + Folate in the cytosol. 5,6,7,8-Tetrahydrofolate:NAD+ oxidoreductase (EC 1.5.1.3), encoded by dat:HRM2_08780 or magq:MGMAQ_1565.
- NADP + Dihydrofolate <=> NADPH + H+ + Folate in the cytosol. Dihydrofolate:NADP+ oxidoreductase (EC 1.5.1.3), encoded by dat:HRM2_08780 or magq:MGMAQ_1565.
- NADH + H+ + Dihydrofolate <=> NAD + Tetrahydrofolate in the cytosol. 5,6,7,8-Tetrahydrofolate:NAD+ oxidoreductase (EC 1.5.1.3), encoded by dat:HRM2_08780 or magq:MGMAQ_1565.
- ATP + Formate + Tetrahydrofolate <=> ADP + Phosphate + 10-Formyltetrahydrofolate in the cytosol. Formate--Tetrahydrofolate Ligase (EC 6.3.4.3), encoded by cdf:CD630_07180.

Genes: dat:HRM2_08780, magq:MGMAQ_1565, pdc:CDIF630_00838, tid:Thein_1161, dsl:Dacsa_3563, cdf:CD630_07180, cdc:CD196_3246, ttr:Tter_0694, pdc:CDIF630_00836